AGORA2 Escherichia coli P0305260 9: Biotin metabolism
Organism: Escherichia coli P0305260 9
17 reactions and 9 genes.

reaction | equation | compartment | EC | gene rule | PMID
AOXSr: 8-amino-7-oxononanoate synthase | L-alanine + H+ + Pimeloyl-CoA <=> 8-Amino-7-oxononanoate + CO2 + CoA | cytosol | 2.3.1.47 | - | -
AMAOTr: adenosylmethionine-8-amino-7-oxononanoate transaminase | 8-Amino-7-oxononanoate + S-Adenosyl-L-methionine <=> S-Adenosyl-4-methylthio-2-oxobutanoate + 7,8-Diaminononanoate | cytosol | 2.6.1.62 | 1116083.3.898.peg | -
DBTS: dethiobiotin synthase | ATP + CO2 + 7,8-Diaminononanoate => ADP + Dethiobiotin + 3 H+ + phosphate | cytosol | 6.3.3.3 | 1116083.3.1724.peg or 1116083.3.902.peg | -
BTS4: Biotin synthase | S-Adenosyl-L-methionine + Dethiobiotin + Sulfur => Biotin + 5-Deoxyadenosine + H+ + L-methionine | cytosol | 2.8.1.6 | 1116083.3.899.peg | -
BSORx: Biotin sulfoxide reductase | d-biotin d-sulfoxide + H+ + NADH => Biotin + H2O + NAD+ | cytosol | 1.-.-.- | ECP03052609_RS19010 | -
BSORy: Biotin sulfoxide reductase | d-biotin d-sulfoxide + H+ + NADPH => Biotin + H2O + NADP+ | cytosol | 1.-.-.- | ECP03052609_RS19010 | -
BTNCLi: biotin-carboxyl-carrier-protein:carbon-dioxide ligase (ADP-forming) | Holocarboxylase (biotin covalent bound to Lys residue of apoC) + ATP + Bicarbonate => ADP + Carboxybiotin-carboxyl-carrier protein + H+ + phosphate | cytosol | - | unknown gene and ECP03052609_RS20805 and ECP03052609_RS17500 and ECP03052609_RS17495 | -
MALCOAMT: Malonyl-CoA methyltransferase BioC | S-Adenosyl-L-methionine + Malonyl-CoA => S-Adenosyl-L-homocysteine + Malonyl-CoA methyl ester | cytosol | 2.1.1.197 | - | -
MALCOACD: Malonyl-CoA condensation catalyzed by FabH | H+ + Malonyl-[acyl-carrier protein] + Malonyl-CoA methyl ester => 3-ketoglutaryl-ACP methyl ester + CO2 + CoA | cytosol | - | - | -
3OAACPR1: 3-ketoacyl-ACP-reductase (FabG) | 3-ketoglutaryl-ACP methyl ester + H+ + NADPH => 3-hydroxyglutaryl-ACP methyl ester + NADP+ | cytosol | - | - | -
3HACPR1: 3-hydroxyacyl-ACP-dehydratase (FabZ) | 3-hydroxyglutaryl-ACP methyl ester => Enoylglutaryl-ACP methyl ester + H2O | cytosol | - | - | -
EACPR1: Enoyl-ACP-reductase (FabI) | Enoylglutaryl-ACP methyl ester + H+ + NADPH => Glutaryl-ACP methyl ester + NADP+ | cytosol | - | - | -
GACPCD: Glutaryl-ACP condensation catalyzed by FabB or FabF | Glutaryl-ACP methyl ester + H+ + Malonyl-[acyl-carrier protein] => 3-ketopimeloyl-ACP methyl ester + acyl carrier protein + CO2 | cytosol | - | - | -
3OAACPR2: 3-ketoacyl-ACP-reductase (FabG) | 3-ketopimeloyl-ACP methyl ester + H+ + NADPH => 3-hydroxypimeloyl-ACP methyl ester + NADP+ | cytosol | - | - | -
3HACPR2: 3-hydroxyacyl-ACP-dehydratase (FabZ) | 3-hydroxypimeloyl-ACP methyl ester => Enoylpimeloyl-ACP methyl ester + H2O | cytosol | - | - | -
EACPR2: Enoyl-ACP-reductase (FabI) | Enoylpimeloyl-ACP methyl ester + H+ + NADPH => NADP+ + Pimeloyl-ACP methyl ester | cytosol | - | - | -
PMACPME: Cleavage of ester from pimeloyl-ACP methyl ester (BioH) | H2O + Pimeloyl-ACP methyl ester => H+ + methanol + Pimeloyl-ACP | cytosol | 3.1.1.85 | 1116083.3.3584_4.peg | -

Genes: 1116083.3.898.peg, ECP03052609_RS19010, ECP03052609_RS20805, ECP03052609_RS17500, ECP03052609_RS17495, 1116083.3.899.peg, 1116083.3.1724.peg, 1116083.3.902.peg, 1116083.3.3584_4.peg